# Riboflavin metabolism - Francisella tularensis subsp. holarctica F92
KEGG pathway fts00740
Organism: Francisella tularensis subsp. holarctica F92 (Prokaryotes > Bacteria > other Gammaproteobacteria > Francisella)
Projected from a reference pathway through KEGG orthologs, so not all of it need apply to this organism.
Only part of this genome's gene assignments is listed here.
Class: Metabolism > Metabolism of cofactors and vitamins

Riboflavin biosynthesis, plants and bacteria, GTP => riboflavin/FMN/FAD (module M00125, partly present):
1. GTP => 2,5-Diamino-6-(5-phospho-D-ribosylamino)pyrimidin-4(3H)-one. GTP + 4 H2O <=> Formate + 2,5-Diamino-6-(5-phospho-D-ribosylamino)pyrimidin-4(3H)-one + 2 Orthophosphate (R00425, EC 3.5.4.25). Catalysed by 3,4-dihydroxy 2-butanone 4-phosphate synthase / GTP cyclohydrolase II: F92_00430.
2. 2,5-Diamino-6-(5-phospho-D-ribosylamino)pyrimidin-4(3H)-one => 5-Amino-6-(5'-phosphoribosylamino)uracil. 2,5-Diamino-6-(5-phospho-D-ribosylamino)pyrimidin-4(3H)-one + H2O <=> 5-Amino-6-(5'-phosphoribosylamino)uracil + Ammonia (R03459, EC 3.5.4.26). Catalysed by diaminohydroxyphosphoribosylaminopyrimidine deaminase / 5-amino-6-(5-phosphoribosylamino)uracil reductase: F92_00440.
3. 5-Amino-6-(5'-phosphoribosylamino)uracil => 5-Amino-6-(5'-phospho-D-ribitylamino)uracil. 5-Amino-6-(5'-phospho-D-ribitylamino)uracil + NADP+ <=> 5-Amino-6-(5'-phosphoribosylamino)uracil + NADPH + H+ (R03458, EC 1.1.1.193). Catalysed by diaminohydroxyphosphoribosylaminopyrimidine deaminase / 5-amino-6-(5-phosphoribosylamino)uracil reductase: F92_00440.
4. 5-Amino-6-(5'-phospho-D-ribitylamino)uracil => 5-Amino-6-(1-D-ribitylamino)uracil. Reaction R07280.
5. New starting compound: D-Ribulose 5-phosphate => L-3,4-Dihydroxybutan-2-one 4-phosphate. D-Ribulose 5-phosphate <=> L-3,4-Dihydroxybutan-2-one 4-phosphate + Formate (R07281, EC 4.1.99.12). Catalysed by 3,4-dihydroxy 2-butanone 4-phosphate synthase / GTP cyclohydrolase II: F92_00430.
6. 5-Amino-6-(1-D-ribitylamino)uracil + L-3,4-Dihydroxybutan-2-one 4-phosphate => 6,7-Dimethyl-8-(D-ribityl)lumazine. 5-Amino-6-(1-D-ribitylamino)uracil + L-3,4-Dihydroxybutan-2-one 4-phosphate <=> 6,7-Dimethyl-8-(D-ribityl)lumazine + 2 H2O + Orthophosphate (R04457, EC 2.5.1.78). Catalysed by 6,7-dimethyl-8-ribityllumazine synthase: ribH (F92_00425).
7. 6,7-Dimethyl-8-(D-ribityl)lumazine => Riboflavin. 2 6,7-Dimethyl-8-(D-ribityl)lumazine <=> Riboflavin + 5-Amino-6-(1-D-ribitylamino)uracil (R00066, EC 2.5.1.9). Catalysed by riboflavin synthase: F92_00435.
8. Riboflavin => FMN. ATP + Riboflavin <=> ADP + FMN (R00549, EC 2.7.1.26). Catalysed by riboflavin kinase / FMN adenylyltransferase: F92_02355.
9. FMN => FAD. ATP + FMN <=> Diphosphate + FAD (R00161, EC 2.7.7.2). Catalysed by riboflavin kinase / FMN adenylyltransferase: F92_02355.

Further reactions:
- FMN => Riboflavin. FMN + H2O <=> Riboflavin + Orthophosphate (R00548, EC 3.1.3.2). Catalysed by lysosomal acid phosphatase: F92_00185.
